# Cardiolipin Biosynthesis CL(13:0/i-14:0/15:0/17:0) (SMP0197388)

Organism: Homo sapiens
Category: Metabolite Pathway / Metabolic

## Description
Cardiolipin (CL) is an important component of the inner mitochondrial membrane where it constitutes about 20% of the total lipid composition. It is essential for the optimal function of numerous enzymes that are involved in mitochondrial energy metabolism (Wikipedia). Cardiolipin biosynthesis occurs mainly in the mitochondria, but there also exists an alternative synthesis route for CDP-diacylglycerol that takes place in the endoplasmic reticulum. This second route may supplement this pathway. All membrane-localized enzymes are coloured dark green in the image. First, dihydroxyacetone phosphate (or glycerone phosphate) from glycolysis is used by the cytosolic enzyme glycerol-3-phosphate dehydrogenase [NAD(+)] to synthesize sn-glycerol 3-phosphate. Second, the mitochondrial outer membrane enzyme glycerol-3-phosphate acyltransferase esterifies an acyl-group to the sn-1 position of sn-glycerol 3-phosphate to form 1-acyl-sn-glycerol 3-phosphate (lysophosphatidic acid or LPA). Third, the enzyme 1-acyl-sn-glycerol-3-phosphate acyltransferase converts LPA into phosphatidic acid (PA or 1,2-diacyl-sn-glycerol 3-phosphate) by esterifying an acyl-group to the sn-2 position of the glycerol backbone. PA is then transferred to the inner mitochondrial membrane to continue cardiolipin synthesis. Fourth, magnesium-dependent phosphatidate cytidylyltransferase catalyzes the conversion of PA into CDP-diacylglycerol. Fifth, CDP-diacylglycerol--glycerol-3-phosphate 3-phosphatidyltransferase synthesizes phosphatidylglycerophosphate (PGP). Sixth, phosphatidylglycerophosphatase and protein-tyrosine phosphatase dephosphorylates PGP to form phosphatidylglycerol (PG). Last, cardiolipin synthase catalyzes the synthesis of cardiolipin by transferring a phosphatidyl group from a second CDP-diacylglycerol to PG. It requires a divalent metal cation cofactor.

## Proteins
Glycerol-3-phosphate dehydrogenase [NAD(+)], cytoplasmic (GPD1, P21695); 1-Acyl-sn-glycerol-3-phosphate acyltransferase epsilon (AGPAT5, Q9NUQ2); Phosphatidate cytidylyltransferase 2 (CDS2, O95674); CDP-diacylglycerol--glycerol-3-phosphate 3-phosphatidyltransferase, mitochondrial (PGS1, Q32NB8); Phosphatidylglycerophosphatase and protein-tyrosine phosphatase 1 (PTPMT1, Q8WUK0); Cardiolipin synthase (CRLS1, Q9UJA2); Glycerol-3-phosphate acyltransferase

## Genes in the diagram
GPAM

## Metabolites
Coenzyme A; Cytidine monophosphate; Cytidine triphosphate; Dihydroxyacetone phosphate; Glycerol 3-phosphate; Hydrogen Ion; Isotetradecanoyl-CoA; NAD; NADH; PG(16:0/16:0); Phosphate; Pyrophosphate; Tridecanoyl-CoA; Water

## Reactions among these elements
1. Dihydroxyacetone phosphate + NADH => Glycerol 3-phosphate + NAD; enzyme: Glycerol-3-phosphate dehydrogenase [NAD(+)], cytoplasmic (GPD1)

## References
PMID 16678169, PMID 21173190, PMID 22409430, PMID 18238778, PMID 24549054, PMID 7772607, PMID 14702039, PMID 17974005